heat_YPD_2 (sysyboom/iCNG99): Glucosinolate biosynthesis
Organism: an organism or community that the file does not name
13 reactions.
The model file names no subsystems; reactions are grouped by the subsystem or pathway that their identifiers have in BiGG, VMH, KEGG or MetaCyc, so a group may be only a fragment of its pathway.

1. S-(phenylacetothiohydroximoyl)-L-cysteinephenylacetothiohydroximate-lyase (deaminating (R08654_c)
   S-(Phenylacetothiohydroximoyl)-L-cysteine + H2O => Pyruvate + Phenylthioacetohydroximate + H+ + NH3  (cytosol)

2. S-(hydroxyphenylacetothiohydroximoyl)-L-cysteinephenylacetothiohydroximate-lyase (deaminating (R08660_c)
   S-(Hydroxyphenylacetothiohydroximoyl)-L-cysteine + H2O => Pyruvate + p-Hydroxyphenylacetothiohydroximate + H+ + NH3  (cytosol)

3. S-(4-methylthiobutylthiohydroximoyl)-L-cysteine4-methylthiobutylthiohydroximate-lyase (deaminating (R08667_c)
   S-(4-Methylthiobutylthiohydroximoyl)-L-cysteine + H2O => Pyruvate + H+ + NH3 + 4-Methylthiobutylthiohydroximate  (cytosol)

4. homomethionine:2-oxo-acid aminotransferase (R08622_m)
   L-Amino acid + H+ + 2-Oxo-5-methylthiopentanoic acid => Homomethionine + 2-Oxo acid  (mitochondrion)

5. dihomomethionine:2-oxo-acid aminotransferase (R08626_m)
   L-Amino acid + H+ + 2-Oxo-6-methylthiohexanoic acid => Dihomomethionine + 2-Oxo acid  (mitochondrion)

6. 3-(2'-methylthio)ethylmalate oxidoreductase (decarboxylating) (R08621_c)
   NAD + 3-(2'-Methylthio)ethylmalate => NADH + CO2 + 2-Oxo-5-methylthiopentanoic acid  (cytosol)

7. homomethionine:2-oxo-acid aminotransferase (R08622_c)
   L-Amino acid + H+ + 2-Oxo-5-methylthiopentanoic acid => Homomethionine + 2-Oxo acid  (cytosol)

8. 3-(3'-methylthio)propylmalate oxidoreductase (decarboxylating) (R08625_c)
   NAD + 3-(3'-Methylthio)propylmalate => NADH + CO2 + 2-Oxo-6-methylthiohexanoic acid  (cytosol)

9. dihomomethionine:2-oxo-acid aminotransferase (R08626_c)
   L-Amino acid + H+ + 2-Oxo-6-methylthiohexanoic acid => Dihomomethionine + 2-Oxo acid  (cytosol)

10. 3-(4'-methylthio)butylmalate oxidoreductase (decarboxylating) (R08629_c)
   NAD + 3-(4'-Methylthio)butylmalate => NADH + CO2 + 2-Oxo-7-methylthioheptanoic acid  (cytosol)

11. 3-(5'-methylthio)pentylmalate oxidoreductase (decarboxylating) (R08636_c)
   NAD + 3-(5'-Methylthio)pentylmalate => NADH + CO2 + 8-Methylthio-2-octanoic acid  (cytosol)

12. 3-(6'-methylthio)hexylmalate oxidoreductase (decarboxylating) (R08642_c)
   NAD + 3-(6'-Methylthio)hexylmalate => NADH + CO2 + 9-Methylthio-2-nonanoic acid  (cytosol)

13. 3-(7'-methylthio)heptylmalate oxidoreductase (decarboxylating) (R08646_c)
   NAD + 3-(7'-Methylthio)heptylmalate => NADH + CO2 + 10-Methylthio-2-decanoic acid  (cytosol)